One subsystem of 328814.965 (emmamglass/ProbioticsAndWomensHealth), a genome-scale metabolic model of Alistipes shahii: 11 reactions and 12 genes.
The model file names no subsystems; reactions are grouped by the subsystem or pathway that their identifiers have in BiGG, VMH, KEGG or MetaCyc, so a group may be only a fragment of its pathway.
The model names genes by KEGG entries, such as ash:AL1_11300. These are probably homologs, not this organism's own genes.

- D-Mannonate => 2-keto-3-deoxygluconate + H2O in the cytosol. D-mannonate hydro-lyase (EC 4.2.1.8), encoded by ash:AL1_11300.
- NAD + 2-keto-3-deoxygluconate <=> 2,5-Diketo-3-deoxy-D-gluconate + NADH + H+ in the cytosol. 2-Dehydro-3-deoxy-D-gluconate:NAD+ 5-oxidoreductase (EC 1.1.1.125, 1.1.1.127), encoded by psac:PSM36_3419 or mhyd:GTQ55_16355 or cwo:Cwoe_2339.
- 5-Dehydro-4-deoxy-D-glucuronate <=> 2,5-Diketo-3-deoxy-D-gluconate in the cytosol. 5-Dehydro-4-deoxy-D-glucuronate ketol-isomerase (EC 5.3.1.17), encoded by ash:AL1_00940.
- 2,5-Dioxopentanoate + H2O + NADP <=> 2-Oxoglutarate + NADPH + 2 H+ in the cytosol. 2,5-dioxopentanoate:NADP+ 5-oxidoreductase (EC 1.2.1.26, 1.2.1.3), encoded by ash:AL1_16690.
- D-Altronate => H2O + 2-keto-3-deoxygluconate in the cytosol. D-Altronate Hydro-Lyase (2-Dehydro-3-Deoxy-D-Gluconate-Forming) (EC 4.2.1.7), encoded by ash:AL1_02800.
- L-ribulose-5-phosphate <=> D-Xylulose5-phosphate in the cytosol. L-ribulose-5-phosphate 4-epimerase (EC 5.1.3.4), encoded by myr:MYRA21_3191.
- galacturonate <=> D-Tagaturonate in the cytosol. D-Galacturonate aldose-ketose-isomerase (EC 5.3.1.12), encoded by ash:AL1_02740.
- NAD + D-Altronate <=> NADH + H+ + D-Tagaturonate in the cytosol. D-Altronate:NAD+ 3-oxidoreductase (EC 1.1.1.58), encoded by ash:AL1_02790.
- Glucuronide + H2O <=> Alcohol + beta-D-Glucuronic acid in the cytosol. beta-D-glucuronoside glucuronosohydrolase (EC 3.2.1.31), encoded by ash:AL1_15860.
- beta-D-Glucuronic acid <=> D-Fructuronate in the cytosol. D-glucuronate aldose-ketose-isomerase (EC 5.3.1.12), encoded by ash:AL1_02740.
- Ribitol + NAD <=> alpha-D-Ribulose + NADH + H+ in the cytosol. Ribitol:NAD+ 2-oxidoreductase (EC 1.1.1.56), encoded by arx:ARZXY2_4776.

Genes: ash:AL1_11300, ash:AL1_16690, psac:PSM36_3419, mhyd:GTQ55_16355, cwo:Cwoe_2339, ash:AL1_02800, myr:MYRA21_3191, ash:AL1_02740, ash:AL1_15860, arx:ARZXY2_4776, ash:AL1_00940, ash:AL1_02790

Subsystem: Pentose and glucuronate interconversions